One subsystem of KBase model GCF_000183385.1, a genome-scale metabolic model of Mycoplasmopsis bovis PG45: 3 reactions.
The model file names no subsystems; reactions are grouped by the subsystem or pathway that their identifiers have in BiGG, VMH, KEGG or MetaCyc, so a group may be only a fragment of its pathway.

1. Phosphoenolpyruvate:UDP-N-acetyl-D-glucosamine 1-carboxyvinyl-transferase, EC 2.5.1.7
   UDP-N-acetylglucosamine + Phosphoenolpyruvate -> Phosphate + UDP-N-acetylglucosamine enolpyruvate  (cytosol)

2. UDP-N-acetylmuramate:NADP+ oxidoreductase, EC 1.1.1.158, 1.3.1.98
   NADPH + H+ + UDP-N-acetylglucosamine enolpyruvate -> NADP + UDP-MurNAc  (cytosol)

3. Acetyl-CoA:D-glucosamine-1-phosphate N-acetyltransferase, EC 2.3.1.157
   Acetyl-CoA + D-Glucosamine1-phosphate -> CoA + H+ + N-Acetyl-D-glucosamine1-phosphate  (cytosol)

Subsystem: Amino sugar and nucleotide sugar metabolism